Reactions with no subsystem in an organism or community that the file does not name (part 4 of 4)
Subsystem of Result_P_putida_iJP962 (ankueken/SCC), a genome-scale metabolic model of an organism or community that the file does not name. It holds 877 reactions and 783 genes.

641. (S)-Hydroxyhexanoyl-CoA:NAD+ oxidoreductase
   (S)-Hydroxyhexanoyl-CoA + NAD+ => 3-Oxohexanoyl-CoA + H+ + NADH
   Genes: PP2136 or PP2047 or PP0302 or PP2214

642. Hexanoyl-CoA:(acceptor) 2,3-oxidoreductase
   trans-Hex-2-enoyl-CoA + FADH2 => FAD + Hexanoyl-CoA
   Genes: PP4948 or PP1893 or PP2437

643. Hexanoyl-CoA:(acceptor) 2,3-oxidoreductase
   FAD + Hexanoyl-CoA => trans-Hex-2-enoyl-CoA + FADH2
   Genes: PP4948 or PP1893 or PP2437

644. HCO3 equilibration reaction
   HCO3 + H+ => H2O + CO2
   Genes: PP0100

645. Carbon-dioxide:L-glutamine amido-ligase (ADP-forming,carbamate-phosphorylating)
   HCO3 + H2O + L-Glutamine + 2 ATP => L-Glutamate + 2 ADP + Carbamoyl phosphate + Orthophosphate + 2 H+
   Genes: PP4724 and PP4723

646. UDP-3-0-acyl N-acetylglucosamine deacetylase
   H2O + UDP-3-O-(3OH-C10:0)-N-acetylglucosamine => Acetate + UDP-3-O-(3OH-C10:0)-D-glucosamine + H+
   Genes: PP1343

647. UDP-N-acetylmuramate:NADP+ oxidoreductase (R)
   NADPH + UDP-N-acetyl-3-(1-carboxyvinyl)-D-glucosamine + H+ => UDP-N-acetylmuramate + NADP+
   Genes: PP1904

648. 5-O-(1-Carboxyvinyl)-3-phosphoshikimate phosphate-lyase
   5-O-(1-Carboxyvinyl)-3-phosphoshikimate => Orthophosphate + Chorismate
   Genes: PP1830

649. Chorismate pyruvate-lyase (amino-accepting)
   Chorismate + L-Glutamine => L-Glutamate + Pyruvate + Anthranilate + H+
   Genes: PP0420 and PP0417

650. Chorismate:L-glutamine amido-ligase
   Chorismate + L-Glutamine => L-Glutamate + 4-amino-4-deoxychorismate
   Genes: PP2329

651. 4-amino-4-deoxychorismate pyruvate-lyase
   4-amino-4-deoxychorismate => Pyruvate + 4-Aminobenzoate + H+
   Genes: PP1917

652. 2-Amino-4-hydroxy-6-hydroxymethyl-7,8-dihydropteridine:4-aminobenzoate2-amino-4-hydroxydihydropteridine-6-methenyltransferase
   2-Amino-4-hydroxy-6-hydroxymethyl-7,8-dihydropteridine + 4-Aminobenzoate => H2O + Dihydropteroate
   Genes: PP4717

653. 2-Amino-4-hydroxy-6-hydroxymethyl-7,8-dihydropteridine-diphosphate:4-aminobenzoate2-amino-4-hydroxydihydropteridine-6-methenyltransferase
   2-Amino-7,8-dihydro-4-hydroxy-6-(diphosphooxymethyl)pteridine + 4-Aminobenzoate => Pyrophosphate + Dihydropteroate
   Genes: PP4717

654. Chorismate pyruvatemutase
   Chorismate => Prephenate
   Genes: PP1769

655. Prephenate hydro-lyase (decarboxylating)
   Prephenate + H+ => Phenylpyruvate + H2O + CO2
   Genes: PP1769

656. Prephenate:NAD+ oxidoreductase(decarboxylating)
   Prephenate + NAD+ => 3-(4-Hydroxyphenyl)pyruvate + CO2 + NADH
   Genes: PP1770

657. 4-Hydroxyphenylpyruvate:oxygen oxidoreductase(hydroxylating,decarboxylating)
   Oxygen + 3-(4-Hydroxyphenyl)pyruvate => CO2 + Homogentisate
   Genes: (PP2554) or (PP3433)

658. Homogentisate:oxygen 1,2-oxidoreductase (decyclizing)
   Oxygen + Homogentisate => 4-Maleylacetoacetate + H+
   Genes: PP4621

659. 4-Maleylacetoacetate cis-trans-isomerase
   4-Maleylacetoacetate => 4-Fumarylacetoacetate
   Genes: PP4619

660. 4-Fumarylacetoacetate fumarylhydrola (R)
   H2O + 4-Fumarylacetoacetate => Acetoacetate + Fumarate + H+
   Genes: PP4620

661. glycerol transport via channel
   Glycerol => Glycerol[e]
   Genes: PP1076

662. glycerol transport via channel
   Glycerol[e] => Glycerol
   Genes: PP1076

663. ATP:glycerol 3-phosphotransferase
   Glycerol + ATP => ADP + sn-Glycerol 3-phosphate + H+
   Genes: PP1075

664. sn-Glycerol-3-phosphate:(acceptor) 2-oxidoreductase
   FAD + sn-Glycerol 3-phosphate => Dihydroxyacetone phosphate + FADH2
   Genes: PP1073

665. Sedoheptulose 7-phosphate >=< D-Glycero-D-manno-heptose 7-phosphate
   Sedoheptulose 7-phosphate => D-Glycero-D-manno-heptose 7-phosphate
   Genes: PP1323

666. Sedoheptulose 7-phosphate >=< D-Glycero-D-manno-heptose 7-phosphate
   D-Glycero-D-manno-heptose 7-phosphate => Sedoheptulose 7-phosphate
   Genes: PP1323

667. ATP + D-Glycero-D-manno-heptose 7-phosphate >=< ADP +D-Glycero-D-manno-heptose 1,7-bisphosphate
   D-Glycero-D-manno-heptose 7-phosphate + ATP => ADP + H+ + D-Glycero-D-manno-heptose 1,7-bisphosphate
   Genes: PP4934

668. D-Glycero-D-manno-heptose 1,7-bisphosphate + H2O >=<D-Glycero-D-manno-heptose 1-phosphate + Orthophosphate
   H2O + D-Glycero-D-manno-heptose 1,7-bisphosphate => D-Glycero-D-manno-heptose 1-phosphate + Orthophosphate
   Genes: PP0059

669. ATP + D-Glycero-D-manno-heptose 1-phosphate >=< Pyrophosphate +ADP-D-glycero-D-manno-heptose
   D-Glycero-D-manno-heptose 1-phosphate + H+ + ATP => Pyrophosphate + ADP-D-glycero-D-manno-heptose
   Genes: PP4934

670. ADP-D-glycero-D-manno-heptose 6-epimerase
   ADP-D-glycero-D-manno-heptose => ADP-L-glycero-D-manno-heptose

671. phosphoglucomutase
   D-Glucose 6-phosphate => D-Glucose 1-phosphate
   Genes: (PP1777) or (PP3578) or (PP5288)

672. phosphoglucomutase
   D-Glucose 1-phosphate => D-Glucose 6-phosphate
   Genes: (PP1777) or (PP3578) or (PP5288)

673. UTP:alpha-D-glucose-1-phosphate uridylyltransferase
   D-Glucose 1-phosphate + UTP + H+ => Pyrophosphate + UDPglucose
   Genes: PP3821

674. UDPglucose 4-epimerase
   UDPglucose => UDP-D-galactose
   Genes: PP3129

675. UDPglucose 4-epimerase
   UDP-D-galactose => UDPglucose
   Genes: PP3129

676. UTP:alpha-D-glucose-1-phosphate uridylyltransferase
   Pyrophosphate + UDPglucose => D-Glucose 1-phosphate + UTP + H+
   Genes: PP3821

677. ATP:nucleoside-diphosphate phosphatransferase
   ADP + UTP => UDP + ATP
   Genes: PP0849

678. UTP:ammonia ligase(ADP-forming)
   H2O + UTP + L-Glutamine + ATP => L-Glutamate + ADP + CTP + Orthophosphate + 2 H+
   Genes: PP1610

679. ATP:nucleoside-diphosphate phosphatransferase
   ADP + CTP => CDP + ATP
   Genes: PP0849

680. ATP:nucleoside-diphosphate phosphatransferase
   CDP + ATP => ADP + CTP
   Genes: PP0849

681. CTP aminohydrolase
   H2O + CTP + H+ => UTP + NH4+
   Genes: PP1100

682. ATP:CMP phosphotransferase
   ADP + CDP => CMP + ATP
   Genes: PP1771

683. RNDR3
   CDP + Reduced thioredoxin => dCDP + H2O + Oxidized thioredoxin
   Genes: PP1179 and PP1177

684. ATP:nucleoside-diphosphate phosphatransferase
   dCDP + ATP => ADP + dCTP
   Genes: PP0849

685. ATP:nucleoside-diphosphate phosphatransferase
   ADP + dCTP => dCDP + ATP
   Genes: PP0849

686. dCTP aminohydrolase
   dCTP + H2O + H+ => dUTP + NH4+
   Genes: PP1100

687. ATP:nucleoside-diphosphate phosphatransferase
   ADP + dUTP => dUDP + ATP
   Genes: PP0849

688. ATP:nucleoside-diphosphate phosphatransferase
   dUDP + ATP => ADP + dUTP
   Genes: PP0849

689. dUTP nucleotidohydrolase
   H2O + dUTP => Pyrophosphate + dUMP + H+
   Genes: PP5286

690. ATP:dTMP phosphotransferase
   dUMP + ATP => ADP + dUDP
   Genes: PP1593

691. ATP:dTMP phosphotransferase
   ADP + dUDP => dUMP + ATP
   Genes: PP1593

692. 5,10-Methylenetetrahydrofolate:dUMP C-methyltransferase
   dUMP + 5,10-Methylenetetrahydrofolate => Dihydrofolate + dTMP
   Genes: PP5141

693. ATP:dTMP phosphotransferase
   dTMP + ATP => ADP + dTDP

694. ATP:nucleoside-diphosphate phosphatransferase
   dTDP + ATP => ADP + dTTP
   Genes: PP0849

695. ATP:nucleoside-diphosphate phosphatransferase
   ADP + dTTP => dTDP + ATP
   Genes: PP0849

696. ATP:dTMP phosphotransferase
   ADP + dTDP => dTMP + ATP

697. phosphoadenylyl-sulfate reductase (thioredoxin)
   Adenosine 3',5'-bisphosphate + Sulfite + 2 H+ + Oxidized thioredoxin => 3'-Phosphoadenylyl sulfate + Reduced thioredoxin
   Genes: PP2328

698. phosphoadenylyl-sulfate reductase (thioredoxin)
   3'-Phosphoadenylyl sulfate + Reduced thioredoxin => Adenosine 3',5'-bisphosphate + Sulfite + 2 H+ + Oxidized thioredoxin
   Genes: PP2328

699. Adenosine 3',5'-bisphosphate 3'(2')-phosphohydrolase
   Adenosine 3',5'-bisphosphate + H2O => Orthophosphate + AMP
   Genes: PP0261

700. Hydrogen-sulfide:NADP+ oxidoreductase
   Sulfite + 3 NADPH + 5 H+ => 3 H2O + 3 NADP+ + Hydrogen sulfide
   Genes: PP0860 and PP2371

701. Hydrogen-sulfide:NADP+ oxidoreductase
   3 H2O + 3 NADP+ + Hydrogen sulfide => Sulfite + 3 NADPH + 5 H+
   Genes: PP0860 and PP2371

702. TRDR
   NADPH + H+ + Oxidized thioredoxin => NADP+ + Reduced thioredoxin
   Genes: PP0786

703. RNDR1
   ADP + Reduced thioredoxin => H2O + dADP + Oxidized thioredoxin
   Genes: PP1179 and PP1177

704. RNDR4
   UDP + Reduced thioredoxin => H2O + dUDP + Oxidized thioredoxin
   Genes: PP1179 and PP1177

705. RNDR2
   GDP + Reduced thioredoxin => H2O + dGDP + Oxidized thioredoxin
   Genes: PP1179 and PP1177

706. ATP:alpha-D-glucose-1-phosphate adenyltransferase
   D-Glucose 1-phosphate + H+ + ATP => Pyrophosphate + ADPglucose

707. glycogen synthase (ADPGlc)
   ADPglucose => ADP + Glycogen + H+
   Genes: PP4050

708. glycogen phosphorylase
   Glycogen + Orthophosphate => D-Glucose 1-phosphate
   Genes: PP5041

709. 6-Phospho-D-glucono-1,5-lactone lactonohydrolase
   H2O + D-Glucono-1,5-lactone 6-phosphate => 6-Phospho-D-gluconate + H+
   Genes: PP1023

710. D-Mannose 6-phosphate 1,6-phosphomutase
   D-Mannose 6-phosphate => D-Mannose 1-phosphate
   Genes: (PP1777) or (PP5288)

711. GDP:D-mannose-1-phosphate guanylyltransferase
   GDP + D-Mannose 1-phosphate + H+ => Orthophosphate + GDPmannose
   Genes: PP1776 or PP1227

712. GDP:D-mannose-1-phosphate guanylyltransferase
   Orthophosphate + GDPmannose => GDP + D-Mannose 1-phosphate + H+
   Genes: PP1776 or PP1227

713. D-Mannose 6-phosphate 1,6-phosphomutase
   D-Mannose 1-phosphate => D-Mannose 6-phosphate
   Genes: (PP1777) or (PP5288)

714. GTP:alpha-D-mannose-1-phosphate guanylyltransferase
   D-Mannose 1-phosphate + H+ + GTP => Pyrophosphate + GDPmannose
   Genes: PP1277

715. GDPmannose 4,6-hydro-lyase
   GDPmannose => H2O + GDP-4-dehydro-6-deoxy-D-mannose
   Genes: PP1799

716. GDP-6-deoxy-D-mannose:NADP+ 4-oxidoreductase
   NADPH + H+ + GDP-4-dehydro-6-deoxy-D-mannose => GDP-6-deoxy-D-mannose + NADP+
   Genes: PP1800

717. GDP-6-deoxy-D-mannose:NADP+ 4-oxidoreductase
   GDP-6-deoxy-D-mannose + NADP+ => NADPH + H+ + GDP-4-dehydro-6-deoxy-D-mannose
   Genes: PP1800

718. GDP-D-rhamnose:Rha-(alpha1,4)-N-acetylglucosamine pyrophosphorylundecaprenol rhamnotransferase
   Rha-(alpha1,4)-N-acetylglucosamine pyrophosphorylundecaprenol + GDP-6-deoxy-D-mannose => GDP + Rha-(alpha1,2)-Rha-(alpha1,4)-N-acetylglucosamine pyrophosphorylundecaprenol + H+
   Genes: PP1780

719. GDP-D-rhamnose:Rha(alpha1,3)-Rha-(alpha1,4)-N-acetylglucosamine pyrophosphorylundecaprenol rhamnotransferase
   Rha-(alpha1,2)-Rha-(alpha1,4)-N-acetylglucosamine pyrophosphorylundecaprenol + GDP-6-deoxy-D-mannose => GDP + Rha(alpha1,3)-Rha-(alpha1,2)-Rha-(alpha1,4)-N-acetylglucosamine pyrophosphorylundecaprenol + H+
   Genes: PP1801

720. Pseudomonas Common O polysaccharide detachment
   H2O + Rha(alpha1,3)-Rha-(alpha1,2)-Rha-(alpha1,4)-N-acetylglucosamine pyrophosphorylundecaprenol => N-Acetyl-D-glucosaminyldiphosphoundecaprenol + Pseudomonas Common O Polysaccharide

721. GDP=D-rhamnose:GlcNac-pyrophosphorylundecaprenol rhamnotransferase
   N-Acetyl-D-glucosaminyldiphosphoundecaprenol + GDP-6-deoxy-D-mannose => GDP + Rha-(alpha1,4)-N-acetylglucosamine pyrophosphorylundecaprenol + H+
   Genes: PP1802

722. Pseudomonas Common O polysaccharide transport by ABC system
   H2O + ATP + Pseudomonas Common O Polysaccharide => Pseudomonas Common O Polysaccharide[e] + ADP + Orthophosphate + H+
   Genes: PP1779 and PP1778

723. GDP-D-mannose:NAD+ 6-oxidoreductase
   H2O + GDPmannose + 2 NAD+ => GDP-D-mannuronate + 3 H+ + 2 NADH
   Genes: PP1288

724. Poly(beta-d-mannuronate) lyase precursor
   2 GDP-D-mannuronate => 2 GDP + Alginate
   Genes: PP1286 or PP1287

725. alginate-c5-mannuronan-epimerase
   Alginate => Epimerized Alginate Dimer
   Genes: PP1282 or PP1283 or PP1285

726. Guanine aminohydrolase
   H2O + Guanine + H+ => NH4+ + Xanthine
   Genes: PP4281

727. Xanthine:NAD+ oxidoreductase
   H2O + Xanthine + NAD+ => Urate + H+ + NADH
   Genes: PP4278 or PP4279

728. uricase
   2 H2O + Urate + Oxygen => CO2 + H2O2 + Allantoin
   Genes: PP3099

729. 5-Phosphoribosylamine:pyrophosphate phosphoribosyltransferase(glutamate-amidating) (R)
   5-Phospho-alpha-D-ribose 1-diphosphate + H2O + L-Glutamine => 5-Phosphoribosylamine + L-Glutamate + Pyrophosphate
   Genes: PP2000

730. Phosphoribosyl-ATP pyrophosphohydrolase
   H2O + Phosphoribosyl-ATP + 3 H+ => Pyrophosphate + Phosphoribosyl-AMP
   Genes: PP5015

731. Phosphoribosyl-AMP 1,6-hydrolase
   H2O + Phosphoribosyl-AMP => 4 H+ + 5-(5-Phospho-D-ribosylaminoformimino)-1-(5-phosphoribosyl)-imidazole-4-carboxamide
   Genes: PP5014

732. N-(5'-Phospho-D-ribosylformimino)-5-amino-1-(5''-phospho-D-ribosyl)-4-imidazolecarboxamide ketol-isomerase
   5-(5-Phospho-D-ribosylaminoformimino)-1-(5-phosphoribosyl)-imidazole-4-carboxamide => N-(5'-Phospho-D-1'-ribulosylformimino)-5-amino-1-(5''-phospho-D-ribosyl)-4-imidazolecarboxamide
   Genes: PP0292

733. Xanthosine 5'-phosphate phosphohydrolase
   H2O + Xanthosine 5'-phosphate => Orthophosphate + Xanthosine
   Genes: (PP1414) or (PP1620) or (PP2531)

734. Xanthosine ribohydrolase
   H2O + Xanthosine => D-Ribose + Xanthine
   Genes: PP2460

735. Orotidine-5'-phosphate carboxy-lyase
   Orotidine 5'-phosphate + H+ => UMP + CO2
   Genes: PP1815

736. N-(5-Phospho-beta-D-ribosyl)anthranilate ketol-isomerase
   N-(5-Phospho-D-ribosyl)anthranilate => 1-(2-Carboxyphenylamino)-1'-deoxy-D-ribulose 5'-phosphate
   Genes: PP1995

737. 1-(2-Carboxyphenylamino)-1-deoxy-D-ribulose-5-phosphatecarboxy-lyase(cyclizing)
   1-(2-Carboxyphenylamino)-1'-deoxy-D-ribulose 5'-phosphate + H+ => H2O + Indoleglycerol phosphate + CO2
   Genes: PP0422

738. Inosine 5'-monophosphate phosphohydrolase
   H2O + IMP => Orthophosphate + Inosine
   Genes: (PP1414) or (PP1620) or (PP2531)

739. Inosine ribohydrolase
   H2O + Inosine => Hypoxanthine + D-Ribose
   Genes: PP2460

740. Xanthine:NAD+ oxidoreductase
   Hypoxanthine + H2O + NAD+ => H+ + Xanthine + NADH
   Genes: PP4279 and PP4278

741. 5,10-Methenyltetrahydrofolate 5-hydrolase(decyclizing)
   10-Formyltetrahydrofolate => H2O + 5,10-Methenyltetrahydrofolate
   Genes: PP1945 or PP2265

742. 5,10-Methenyltetrahydrofolate 5-hydrolase(decyclizing)
   H2O + 5,10-Methenyltetrahydrofolate => 10-Formyltetrahydrofolate
   Genes: PP1945 or PP2265

743. 10-Formyltetrahydrofolate amidohydrolase
   10-Formyltetrahydrofolate + H2O => Tetrahydrofolate + Formate + H+
   Genes: (PP1943) or (PP0327) or (PP1367)

744. 5,10-Methylenetetrahydrofolate:NADP+ oxidoreductase
   NADPH + 5,10-Methenyltetrahydrofolate + H+ => 5,10-Methylenetetrahydrofolate + NADP+
   Genes: (PP2265) or (PP1945)

745. 5,10-Methylenetetrahydrofolate:NADP+ oxidoreductase
   5,10-Methylenetetrahydrofolate + NADP+ => NADPH + 5,10-Methenyltetrahydrofolate + H+
   Genes: (PP2265) or (PP1945)

746. 5-Methyltetrahydrofolate:NADP+ oxidoreductase
   5,10-Methylenetetrahydrofolate + H+ + NADH => 5-Methyltetrahydrofolate + NAD+
   Genes: PP4977

747. Ethanol:NAD+ oxidoreductase
   Acetaldehyde + H+ + NADH => Ethanol + NAD+
   Genes: PP5278 or PP2589 or PP2680 or PP5258 or PP3463 or PP0545 or PP2694 or PP3357

748. ethanol transport in/out via diffusion
   Ethanol => Ethanol[e]

749. ethanol transport in/out via diffusion
   Ethanol[e] => Ethanol

750. Ethanol:NAD+ oxidoreductase
   Ethanol + NAD+ => Acetaldehyde + H+ + NADH
   Genes: PP5278 or PP2589 or PP2680 or PP5258 or PP3463 or PP0545 or PP2694 or PP3357

751. Acetaldehyde:NAD+ oxidoreductase
   H2O + Acetaldehyde + NAD+ => Acetate + 2 H+ + NADH
   Genes: PP5278 or PP2589 or PP2680 or PP5258 or PP3463 or PP0545 or PP2694 or PP3357

752. Ethanol + PQQ >=< PQQH2 + Acetaldehyde
   Ethanol + PQQ => PQQH2 + Acetaldehyde
   Genes: PP2674

753. PQQH2 dehydrogenase (ubiquinone-8 & 3.5 protons)
   2 PQQH2 + 2 Ubiquinone-8 + 7 H+ => 7 H+[e] + 2 Ubiquinol-8 + 2 PQQ

754. L-Proline:NADP+ 5-oxidoreductase (R)
   (S)-1-Pyrroline-5-carboxylate + NADPH + 2 H+ => L-Proline + NADP+
   Genes: PP5095

755. D-erythro-1-(Imidazol-4-yl)glycerol 3-phosphate hydro-lyase
   D-erythro-1-(Imidazol-4-yl)glycerol 3-phosphate => H2O + 3-(Imidazol-4-yl)-2-oxopropyl phosphate
   Genes: PP0289

756. L-Glutamate:NADP+ oxidoreductase (transaminating) (R)
   2-Oxoglutarate + NADPH + L-Glutamine + H+ => 2 L-Glutamate + NADP+
   Genes: PP5075 and PP5076

757. Glutaminyl-tRNA synthetase (GlntRNA)
   L-Glutamine + tRNA (Gln) + ATP => Pyrophosphate + L-Glutaminyl-tRNA(Gln) + AMP
   Genes: PP2904

758. L-Glutamine amidohydrolase
   H2O + L-Glutamine => L-Glutamate + NH4+
   Genes: PP2453

759. 4-Aminobutanal:NAD+ 1-oxidoreductase
   H2O + 4-Aminobutanal + NAD+ => 4-Aminobutanoate + 2 H+ + NADH
   Genes: PP5278 or PP2589 or PP2680 or PP5258 or PP3463 or PP0545 or PP2694 or PP3357

760. 4-aminobutanoate cyclization reaction
   4-Aminobutanal => 1-pyrroline + H2O + H+

761. 1-pyrroline dehydrogenase
   1-pyrroline + 2 H2O + NAD+ => 4-Aminobutanoate + H+ + NADH
   Genes: PP5278 or PP2589 or PP2680 or PP5258 or PP3463 or PP0545 or PP2694 or PP3357

762. 4-Aminobutyraldehyde:NAD+ oxidoreductase
   H2O + 4-Aminobutanal + NADP+ => 4-Aminobutanoate + NADPH + 2 H+
   Genes: PP5278 or PP2589 or PP2680 or PP5258 or PP3463 or PP0545 or PP2694 or PP3357

763. 4-Hydroxybenzoate,NADH:oxygen oxidoreductase (3-hydroxylating)
   Oxygen + NADPH + H+ + 4-Hydroxybenzoate => 3,4-Dihydroxybenzoate + H2O + NADP+
   Genes: PP3537

764. 3-Oxopropanoate:NAD+ oxidoreductase (decarboxylating,CoA-acetylating)
   3-Oxopropanoate + CoA + NAD+ => Acetyl-CoA + CO2 + NADH
   Genes: (PP0597) or (PP4667)

765. putrescine transport via ABC system
   Putrescine[e] + H2O + ATP => ADP + Putrescine + Orthophosphate + H+
   Genes: (PP2195 or PP5181 or PP5180 or PP0412) and (PP5177 or PP1482 or PP0414 or PP1723) and (PP5178 or PP0413) and (PP5179 or PP1484 or PP0411 or PP1722)

766. Histidyl-tRNA synthetase
   tRNA(His) + ATP + L-Histidine => Pyrophosphate + L-Histidyl-tRNA(His) + AMP
   Genes: PP0854

767. Lysyl-tRNA synthetase
   L-Lysine + tRNA(Lys) + ATP => Pyrophosphate + AMP + L-Lysyl-tRNA (Lys)
   Genes: PP1496

768. deoxyadenosine transport
   5'-Deoxyadenosine => 5'-Deoxyadenosine[e]

769. deoxyadenosine transport
   5'-Deoxyadenosine[e] => 5'-Deoxyadenosine

770. ferredoxin-NADP reductase
   ferrodoxin (reduced form 4:2) + NADP+ + H+ => NADPH + ferrodoxin (oxidized form 4:2)
   Genes: PP1638

771. ferredoxin-NADP reductase
   NADPH + ferrodoxin (oxidized form 4:2) => ferrodoxin (reduced form 4:2) + NADP+ + H+
   Genes: PP1638

772. 2-Oxogluterate dehydrogenase
   2-Oxoglutarate + CoA + NAD+ => Succinyl-CoA + CO2 + NADH
   Genes: PP4187 and PP4188 and PP4189

773. 5-Aminopentanoate:2-oxoglutarate aminotransferase
   2-Oxoglutarate + 5-Aminopentanoate => L-Glutamate + 5-Oxopentanoate
   Genes: PP0214

774. Glutarate-semialdehyde:NAD+ oxidoreductase
   H2O + 5-Oxopentanoate + NAD+ => Glutarate + 2 H+ + NADH
   Genes: PP0213

775. D-Lysine:2-oxoglutarate aminotransferase
   2-Oxoglutarate + D-Lysine => 6-Amino-2-oxohexanoate + D-Glutamate
   Genes: PP3590 or PP1972

776. 6-Amino-2-oxohexanoate >=< delta1-Piperideine-2-carboxylate + H2O
   6-Amino-2-oxohexanoate => H2O + delta1-Piperideine-2-carboxylate
   Genes: PP3590 or PP1972

777. 6-Amino-2-oxohexanoate >=< delta1-Piperideine-2-carboxylate + H2O
   H2O + delta1-Piperideine-2-carboxylate => 6-Amino-2-oxohexanoate
   Genes: PP3590 or PP1972

778. L-Pipecolate:NAD+ 2-oxidoreductase (R)
   H+ + delta1-Piperideine-2-carboxylate + NADH => L-Pipecolate + NAD+
   Genes: PP3591

779. L-Pipecolate:oxygen 1,6-oxidoreductase
   Oxygen + L-Pipecolate => 2,3,4,5-Tetrahydropyridine-2-carboxylate + H2O2
   Genes: PP5257

780. 2,3,4,5-Tetrahydropyridine-2-carboxylate + H2O >=<L-2-Aminoadipate 6-semialdehyde
   2,3,4,5-Tetrahydropyridine-2-carboxylate + H2O => L-2-Aminoadipate 6-semialdehyde

781. 2,3,4,5-Tetrahydropyridine-2-carboxylate + H2O >=<L-2-Aminoadipate 6-semialdehyde
   L-2-Aminoadipate 6-semialdehyde => 2,3,4,5-Tetrahydropyridine-2-carboxylate + H2O

782. L-2-Aminoadipate-6-semialdehyde:NAD+ 6-oxidoreductase
   H2O + L-2-Aminoadipate 6-semialdehyde + NAD+ => H+ + L-2-Aminoadipate + NADH
   Genes: PP5278 or PP2589 or PP2680 or PP5258 or PP3463 or PP0545 or PP2694 or PP3357

783. L-2-Aminoadipate:2-oxoglutarate aminotransferase
   2-Oxoglutarate + H+ + L-2-Aminoadipate => L-Glutamate + 2-Oxoadipate

784. 2-Oxoadipate:lipoamde 2-oxidoreductase(decarboxylating andacceptor-succinylating)
   2-Oxoadipate + CoA + NAD+ => CO2 + Glutaryl-CoA + 2 H+ + NADH
   Genes: PP4189

785. acetylornithine deacetylation
   N2-Acetyl-L-ornithine + H2O => Acetate + L-Ornithine
   Genes: (PP5186) or (PP3571)

786. L-Ornithine ammonia-lyase(cyclizing)
   L-Ornithine => L-Proline + NH4+
   Genes: (PP4431) or (PP3190) or (PP3533)

787. Ornithine Decarboxylase
   L-Ornithine + H+ => Putrescine + CO2
   Genes: PP0864

788. ARGabc
   L-Arginine[e] + H2O + ATP => ADP + L-Arginine + Orthophosphate + H+
   Genes: (PP4486 or PP0282) and (PP4485 or PP4484 or PP0281 or PP0280) and (PP4483 or PP0283)

789. ornithine transport via ABC system
   L-Ornithine[e] + H2O + ATP => L-Ornithine + ADP + Orthophosphate + H+
   Genes: PP4486 and (PP4485 or PP4484)

790. L-O-Phosphoserine phosphohydrolase
   O-Phospho-L-serine + H2O => L-Serine + Orthophosphate
   Genes: PP4909

791. Succinate-semialdehyde:NADP+ oxidoreductase
   H2O + Succinate semialdehyde + NADP+ => NADPH + Succinate + 2 H+
   Genes: PP0213 or PP2488

792. GLUabc
   L-Glutamate[e] + H2O + ATP => L-Glutamate + ADP + Orthophosphate + H+
   Genes: PP1071 and PP1069 and PP1070 and PP1068

793. N-Succinyl-LL-2,6-diaminoheptanedioate amidohydrolase
   H2O + N-Succinyl-LL-2,6-diaminoheptanedioate => LL-2,6-Diaminoheptanedioate + Succinate
   Genes: PP1525

794. LL-2,6-Diaminoheptanedioate 2-epimerase
   LL-2,6-Diaminoheptanedioate => meso-2,6-Diaminoheptanedioate
   Genes: (PP5228) or (PP3790)

795. LL-2,6-Diaminoheptanedioate 2-epimerase
   meso-2,6-Diaminoheptanedioate => LL-2,6-Diaminoheptanedioate
   Genes: (PP5228) or (PP3790)

796. meso-2,6-Diaminoheptanedioate carboxy-lyase
   meso-2,6-Diaminoheptanedioate + H+ => L-Lysine + CO2
   Genes: (PP2077) or (PP5227)

797. L-Lysine racemase
   L-Lysine => D-Lysine

798. L-Lysine racemase
   D-Lysine => L-Lysine

799. L-Lysine carboxy-lyase
   L-Lysine + H+ => Cadaverine + CO2
   Genes: PP4140

800. Diamine oxidase
   Cadaverine + Oxygen => Piperideine + NH4+ + H2O2 + H+

801. delta-aminovalerate synthesis
   Piperideine + 2 H2O => 5-Aminopentanoate

802. L-Lysine:oxygen 2-oxidoreductase (decarboxylating)
   L-Lysine + Oxygen => H2O + 5-Aminopentanamide + CO2 + H+
   Genes: PP0383

803. 5-Aminopentanamide amidohydrolase
   H2O + 5-Aminopentanamide + H+ => NH4+ + 5-Aminopentanoate
   Genes: PP0382

804. L-Histidinol-phosphate phosphohydrolase
   H2O + L-Histidinol phosphate => L-Histidinol + Orthophosphate

805. L-Histidinol:NAD+ oxidoreductase
   H2O + L-Histidinol + 2 NAD+ => 3 H+ + L-Histidine + 2 NADH
   Genes: PP0966

806. CO2 transporter via diffusion
   CO2 => CO2[e]

807. CO2 transporter via diffusion
   CO2[e] => CO2

808. adenylate kinase
   AMP + ATP => 2 ADP
   Genes: PP1506

809. adenylate kinase
   2 ADP => AMP + ATP
   Genes: PP1506

810. phosphate reversible transport via symport
   Orthophosphate + H+ => H+[e] + Orthophosphate[e]
   Genes: (PP1373) or (PP4103)

811. phosphate transport via ABC system
   Orthophosphate[e] + H2O + ATP => ADP + 2 Orthophosphate + H+
   Genes: PP5326 and PP5327 and PP5328 and PP5329

812. ATP:(d)GMP phosphotransferase
   GDP + ADP => ATP + GMP
   Genes: PP5296

813. AMP:pyrophosphate phosphoribosyltransferase
   Pyrophosphate + AMP => 5-Phospho-alpha-D-ribose 1-diphosphate + Adenine
   Genes: PP4266

814. NH3t
   NH4+ => NH4+[e]
   Genes: PP2106 or PP5233

815. NH3t
   NH4+[e] => NH4+
   Genes: PP2106 or PP5233

816. ATP:nucleoside-diphosphate phosphatransferase
   UDP + ATP => ADP + UTP
   Genes: PP0849

817. ATP:CMP phosphotransferase
   CMP + ATP => ADP + CDP
   Genes: PP1771

818. NADPH:NAD+ oxidoreductase (B-specific)
   NADPH + NAD+ => NADP+ + NADH
   Genes: PP2151

819. NADPH:NAD+ oxidoreductase (B-specific)
   NADP+ + NADH => NADPH + NAD+
   Genes: PP2151

820. ATP:nucleoside-diphosphate phosphatransferase
   GDP + ATP => ADP + GTP
   Genes: PP0849

821. ATP:nucleoside-diphosphate phosphatransferase
   ADP + GTP => GDP + ATP
   Genes: PP0849

822. Guanosine-3',5'-bis(diphosphate) 3'-pyrophosphohydrolase
   GDP + Pyrophosphate => Guanosine 3',5'-bis(diphosphate) + H2O
   Genes: PP5302

823. Guanosine 3'-diphosphate 5'-triphosphate 5'-phosphohydrolase
   Guanosine 3',5'-bis(diphosphate) + Orthophosphate + H+ => H2O + Guanosine 3'-diphosphate 5'-triphosphate
   Genes: PP5216

824. Guanosine 3'-diphosphate 5'-triphosphate 5'-phosphohydrolase
   H2O + Guanosine 3'-diphosphate 5'-triphosphate => Guanosine 3',5'-bis(diphosphate) + Orthophosphate + H+
   Genes: PP5216

825. Guanosine-3',5'-bis(diphosphate) 3'-pyrophosphohydrolase
   Guanosine 3',5'-bis(diphosphate) + H2O => GDP + Pyrophosphate
   Genes: PP5302

826. O2t
   Oxygen => Oxygen[e]

827. O2t
   Oxygen[e] => Oxygen

828. HCO3 equilibration reaction
   H2O + CO2 => HCO3 + H+
   Genes: PP0100

829. H2O transport via diffusion
   H2O => H2O[e]

830. ATP:nucleoside-phosphate phosphotransferase
   UDP + ADP => UMP + ATP
   Genes: PP1771 or PP1593

831. THRabc
   L-Threonine[e] + H2O + ATP => ADP + Orthophosphate + H+ + L-Threonine
   Genes: PP1137 and PP1138 and PP1139 and PP1140 and PP1141

832. atp consumption proxy
   H2O + ATP => ADP + Orthophosphate + H+

833. ILEabc
   L-Isoleucine[e] + H2O + ATP => ADP + Orthophosphate + L-Isoleucine + H+
   Genes: (PP1137 or PP1138 or PP4844 or PP4845 or PP4863 or PP4864) and (PP1139 or PP1140 or PP4842 or PP4843 or PP4865 or PP4866) and (PP1141 or PP4867)

834. L-methionine transport via ABC system
   L-Methionine[e] + H2O + ATP => L-Methionine + ADP + Orthophosphate + H+

835. Pyrophosphate phosphohydrolase
   Pyrophosphate + H2O => 2 Orthophosphate + H+
   Genes: PP0538

836. CYTBO3
   2 Ubiquinol-8 + Oxygen + 5 H+ => 5 H+[e] + 2 H2O + 2 Ubiquinone-8
   Genes: PP0812 and PP0813 and PP0814 and PP0815 and PP0816

837. GTP cyclohydrolase I
   H2O + GTP => 2-Amino-4-hydroxy-6-(erythro-1,2,3-trihydroxypropyl)dihydropteridine triphosphate + Formate
   Genes: PP1823 or PP2512

838. 2-Amino-4-hydroxy-6-(erythro-1,2,3-trihydroxypropyl)dihydropteridine triphosphate + H2O >=<Dihydroneopterin phosphate + Pyrophosphate
   2-Amino-4-hydroxy-6-(erythro-1,2,3-trihydroxypropyl)dihydropteridine triphosphate + H2O => Pyrophosphate + Dihydroneopterin phosphate + H+

839. Dihydroneopterin phosphate +H2O -< 2-Amino-4-hydroxy-6-(D-erythro-1,2,3-trihydroxypropyl)-7,8-dihydropteridine + Orthophosphate
   H2O + Dihydroneopterin phosphate => Orthophosphate + 2-Amino-4-hydroxy-6-(D-erythro-1,2,3-trihydroxypropyl)-7,8-dihydropteridine

840. 2-Amino-4-hydroxy-6-(D-erythro-1,2,3-trihydroxypropyl)-7,8-dihydropteridine glycolaldehyde-lyase
   2-Amino-4-hydroxy-6-(D-erythro-1,2,3-trihydroxypropyl)-7,8-dihydropteridine => Glycolaldehyde + 2-Amino-4-hydroxy-6-hydroxymethyl-7,8-dihydropteridine + H+
   Genes: PP0392

841. Glycoaldehydye reversible transport
   Glycolaldehyde => Glycolaldehyde[e]

842. Glycoaldehydye reversible transport
   Glycolaldehyde[e] => Glycolaldehyde

843. ATP:2-amino-4-hydroxy-6-hydroxymethyl-7,8-dihydropteridine6'-pyrophosphotransferase
   2-Amino-4-hydroxy-6-hydroxymethyl-7,8-dihydropteridine + ATP => 2-Amino-7,8-dihydro-4-hydroxy-6-(diphosphooxymethyl)pteridine + AMP + H+
   Genes: PP4698 or PP0393

844. NADPH quinone oxidoreductase
   Ubiquinone-8 + NADPH + H+ => Ubiquinol-8 + NADP+
   Genes: PP3720

845. L-lysine transport via ABC system
   L-Lysine[e] + H2O + ATP => ADP + L-Lysine + Orthophosphate + H+
   Genes: PP4493 and (PP4484 or PP4486) and PP4486

846. L-histidine transport via ABC system
   L-Histidine[e] + H2O + ATP => ADP + Orthophosphate + H+ + L-Histidine
   Genes: PP4486 and (PP4484 or PP4485) and PP4486

847. LEUabc
   L-Leucine[e] + H2O + ATP => ADP + Orthophosphate + H+ + L-Leucine
   Genes: (PP1137 or PP1138 or PP4844 or PP4845 or PP4863 or PP4864) and (PP1139 or PP1140 or PP4842 or PP4843 or PP4865 or PP4866) and (PP1141 or PP4867)

848. L-asparagine transport via ABC system
   L-Asparagine[e] + H2O + ATP => L-Asparagine + ADP + Orthophosphate + H+
   Genes: PP1297

849. L-glutamine transport via ABC system
   L-Glutamine[e] + H2O + ATP => ADP + Orthophosphate + L-Glutamine + H+
   Genes: PP5022 and (PP5023 or PP0656 or PP1069) and (PP4486 or PP5024 or PP1071)

850. GTP cyclohydrolase II (25drapp)
   3 H2O + GTP => Pyrophosphate + 2,5-Diamino-6-hydroxy-4-(5'-phosphoribosylamino)-pyrimidine + Formate + 2 H+
   Genes: (PP3813) or (PP0522) or (PP0516)

851. DHPPDA2
   H2O + 2,5-Diamino-6-hydroxy-4-(5'-phosphoribosylamino)-pyrimidine + H+ => 5-Amino-6-(5'-phosphoribosylamino)uracil + NH4+
   Genes: PP0514

852. 5-Amino-6-(5-phosphoribitylamino)uracil:NADP+ 1'-oxidoreductase (R)
   5-Amino-6-(5'-phosphoribosylamino)uracil + NADPH + H+ => NADP+ + 5-Amino-6-(5'-phosphoribitylamino)uracil
   Genes: PP0514

853. PMDPHT
   H2O + 5-Amino-6-(5'-phosphoribitylamino)uracil => Orthophosphate + 4-(1-D-Ribitylamino)-5-amino-2,6-dihydroxypyrimidine
   Genes: PP4565

854. Nitrate ABC transport
   Nitrate[e] + H2O + ATP => ADP + Orthophosphate + Nitrate + H+
   Genes: (PP0207 or PP3636) and (PP0208 or PP3635) and (PP0209 or PP3637)

855. cyanide insensitive ubiquinone oxidase
   2 Ubiquinol-8 + Oxygen + 4 H+ => 4 H+[e] + 2 H2O + 2 Ubiquinone-8
   Genes: PP4650 and PP4651

856. ATP:NAD+ 2'-phosphotransferase
   ATP + NAD+ => ADP + NADP+ + H+
   Genes: PP2012

857. SULabc
   Sulfate[e] + H2O + ATP => ADP + Sulfate + Orthophosphate + H+
   Genes: PP5168 and (PP5169 or PP5170) and (PP5171 or PP4305)

858. ATP:sulfate adenylyltransferase
   Sulfate + H+ + ATP => Pyrophosphate + Adenylylsulfate
   Genes: PP1304 and PP1303

859. ATP:adenylylsulfate 3'-phosphotransferase
   ATP + Adenylylsulfate => ADP + 3'-Phosphoadenylyl sulfate + H+
   Genes: PP1304

860. RIBabc
   D-Ribose[e] + H2O + ATP => ADP + Orthophosphate + D-Ribose + H+
   Genes: PP2454 and PP2455 and PP2456

861. Glucose dehydrogenase (membrane)
   D-Glucose[e] + NADP+ => 1,5-Gluconolactone[e] + NADPH + H+
   Genes: PP1444

862. Hydorogen-peroxide:hydrogen-peroxide oxidoreductase
   2 H2O2 => 2 H2O + Oxygen
   Genes: (PP2887) or (PP0115) or (PP0481) or (PP3668)

863. Adenosine 5'-monophosphate phosphohydrolase
   H2O + AMP => Orthophosphate + Adenosine
   Genes: (PP1414) or (PP1620) or (PP2531)

864. Adenosine aminohydrolase
   H2O + Adenosine + H+ => NH4+ + Inosine
   Genes: PP0591

865. Adenosine ribohydrolase
   H2O + Adenosine => D-Ribose + Adenine
   Genes: PP2460

866. Glucose ABC transport
   D-Glucose[e] + H2O + ATP => ADP + D-Glucose + Orthophosphate + H+
   Genes: PP1018 and (PP1017 or PP1016) and PP1015

867. ATP:D-glucose 6-phosphotransferase
   D-Glucose + ATP => ADP + D-Glucose 6-phosphate + H+
   Genes: PP1011

868. CYSabc
   L-Cysteine[e] + H2O + ATP => ADP + L-Cysteine + Orthophosphate + H+
   Genes: PP0226 and PP0227 and PP0225

869. NADH6
   2 Ubiquinone-8 + 9 H+ + 2 NADH => 7 H+[e] + 2 Ubiquinol-8 + 2 NAD+
   Genes: PP4119 and PP4120 and PP4121 and PP4122 and PP4123 and PP4124 and PP4125 and PP4126 and PP4127 and PP4128 and PP4129 and PP4130 and PP4131

870. AMP phosphoribohydrolase
   H2O + AMP => D-Ribose 5-phosphate + Adenine
   Genes: PP4779

871. iron (II) transport via ABC system
   Iron[e] + H2O + ATP => ADP + Iron + Orthophosphate + H+
   Genes: PP1078 and (PP4881 or PP5196) and (PP4882 or PP5195)

872. VALabc
   L-Valine[e] + H2O + ATP => ADP + L-Valine + Orthophosphate + H+
   Genes: (PP1137 or PP1138 or PP4844 or PP4845 or PP4863 or PP4864) and (PP1139 or PP1140 or PP4842 or PP4843 or PP4865 or PP4866) and (PP1141 or PP4867)

873. ATP:GTP 3'-pyrophosphotransferase
   ATP + GTP => Guanosine 3'-diphosphate 5'-triphosphate + AMP + H+
   Genes: PP1656

874. L-proline transport via ABC system
   L-Proline[e] + H2O + ATP => ADP + L-Proline + Orthophosphate + H+
   Genes: ((PP2774 or PP0294) and (PP3559 or PP0295 or PP2774) and (PP3558 or PP2775 or PP0296 or PP0304 or PP1741 or PP0076)) or (PP0868 and (PP0869 or PP0871) and PP0870)

875. fatty-acid--CoA ligase (n-C14:0) transport
   Myristic acid[e] + ATP + CoA => Pyrophosphate + AMP + Tetradecanoyl-CoA
   Genes: PP1689 and (PP4549 or PP4550)

876. fatty-acid--CoA ligase (n-C14:0) transport
   Pyrophosphate + AMP + Tetradecanoyl-CoA => Myristic acid[e] + ATP + CoA
   Genes: PP1689 and (PP4549 or PP4550)

877. Tetradecanoyl-CoA:(acceptor) 2,3-oxidoreductase
   FAD + Tetradecanoyl-CoA => FADH2 + trans-Tetradec-2-enoyl-CoA
   Genes: PP2216 or PP2437 or PP1893